Pathway: Carbon fixation pathways in prokaryotes - Bacillus sp. OxB-1
KEGG pathway baco00720
Organism: Bacillus sp. OxB-1 (Prokaryotes > Bacteria > Bacilli > Bacillus)
Genes are placed on KEGG's reference pathway by orthology. The organism may not use every step.
Class: Metabolism > Energy metabolism

Carbon fixation is an important pathway for autotrophs living in various environments. Plants and cyanobacteria fix CO2 as organic compounds using solar energy mainly by the reductive pentose phosphate cycle (also called Calvin cycle, Calvin-Benson cycle, or Calvin-Benson-Bassham cycle). There are, at least, five additional carbon fixation pathways known to exist in autotrophic bacteria and archaea, which differ in reducing compounds, energy source, and oxygen sensitivity of enzymes. (i) The reductive citric acid cycle (Arnon-Buchanan cycle) is found in microaerophiles and anaerobes, such as green sulfur bacteria. In one complete turn of this cycle, four molecules of CO2 are fixed by the enzymes that are sensitive to oxygen, resulting in the production of one molecule of oxaloacetate, which is itself an intermediate of the cycle. (ii) The reductive acetyl-CoA pathway (Wood-Ljungdahl pathway) is found in strictly anaerobic bacteria and archaea (Proteobacteria, Planctomycetes, Spirochaetes, and Euryarchaeota), some of which are methane-forming. A bifunctional enzyme, carbon monoxide dehydrogenase/acetyl-CoA synthase, catalyzes the reactions from CO2 to CO and from CO2 to a methyl group, and then to generate acetyl-CoA. (iii) The 3-hydroxypropionate bicycle is found in some green non-sulphur bacteria of the family Chloroflexaceae. In one complete turn of this bicycle, three molecules of bicarbonate are converted into one molecule of pyruvate. In addition, this bicycle provides the secondary benefit of useful intermediates for biosynthesis: acetyl-CoA, glyoxylate, and succinyl-CoA. (iv) The hydroxypropionate-hydroxybutyrate cycle is found in aerobic Crenarchaeota, Acidianus, Metallosphaera, and Sulfolobales. Some of the intermediates and the carboxylation reactions are the same as in the 3-hydroxypropionate bicycle. One complete turn of this cycle generates two molecules of acetyl-CoA, one of which is reutilized in the the cycle and the other is removed for cell material biosynthesis. (v) The dicarboxylate-hydroxybutyrate cycle was named after its intermediates: succinate (a kind of dicarboxylate) and hydroxybutyrate. This cycle has been found only in Ignicoccus hospitals, a strictly anaerobic hyperthermophilic archaea. Recent genome study suggests that this cycle may exist in Desulfurococcales (to which Ignicoccus belongs) and Thermoproteales (a taxon close to the origin of archaea). The first half of the cycle, from acetyl-CoA to succinate-CoA, corresponds to the reductive citric acid cycle and the latter half of the cycle, from succinate-CoA to two molecules of acetyl-CoA, corresponds to the hydroxypropionate-hydroxybutyrate cycle.

Phosphate acetyltransferase-acetate kinase pathway, acetyl-CoA => acetate (module M00579, complete in this genome)
Step 1: Acetyl-CoA <=> Acetyl phosphate. Acetyl-CoA + Orthophosphate <=> CoA + Acetyl phosphate (R00230, EC 2.3.1.8). Catalysed by phosphate acetyltransferase: OXB_1379; putative phosphotransacetylase: OXB_0417, OXB_1305.
Step 2: Acetyl phosphate <=> Acetate. ATP + Acetate <=> ADP + Acetyl phosphate (R00315, EC 2.7.2.1). Catalysed by acetate kinase: OXB_3284.

Reductive citrate cycle (Arnon-Buchanan cycle) (module M00173, partly present)
Step 1: Acetyl-CoA => Pyruvate. Reaction R01196 or R10866. No gene is listed for this step.
Step 2: Pyruvate => Phosphoenolpyruvate. Reaction R00199 or R00206. No gene is listed for this step.
Step 3: Phosphoenolpyruvate => Oxaloacetate. Reaction R00345. No gene is listed for this step.
- Alternative to steps 2-3: Pyruvate => Oxaloacetate. ATP + Pyruvate + HCO3- <=> ADP + Orthophosphate + Oxaloacetate (R00344, EC 6.4.1.1). Catalysed by pyruvate carboxylase: OXB_1918.
Step 4: Oxaloacetate => (S)-Malate. (S)-Malate + NAD+ <=> Oxaloacetate + NADH + H+ (R00342, EC 1.1.1.37). Catalysed by malate dehydrogenase: OXB_0396, OXB_1308, OXB_3266.
Step 5: (S)-Malate <=> Fumarate. (S)-Malate <=> Fumarate + H2O (R01082, EC 4.2.1.2). Catalysed by fumarate hydratase, class I: OXB_0254; fumarate hydratase, class II: OXB_0557.
Step 6: Fumarate <=> Succinate. Quinone + Succinate <=> Hydroquinone + Fumarate (R02164, EC 1.3.5.1). Catalysed by succinate dehydrogenase flavoprotein subunit: OXB_3198; succinate dehydrogenase iron-sulfur subunit: OXB_3197; succinate dehydrogenase cytochrome b subunit: OXB_3199.
Step 7: Succinate => Succinyl-CoA. ATP + Succinate + CoA <=> ADP + Orthophosphate + Succinyl-CoA (R00405, EC 6.2.1.5). Catalysed by succinyl-CoA synthetase alpha subunit: OXB_2030; succinyl-CoA synthetase beta subunit: OXB_2029.
Step 8: Succinyl-CoA => 2-Oxoglutarate. Reaction R01197. No gene is listed for this step.
Step 9: 2-Oxoglutarate => Isocitrate. Isocitrate + NADP+ <=> 2-Oxoglutarate + CO2 + NADPH + H+ (R00267, EC 1.1.1.42). Catalysed by isocitrate dehydrogenase: OXB_3267.
Step 10: Isocitrate => cis-Aconitate. Isocitrate <=> cis-Aconitate + H2O (R01900, EC 4.2.1.3). Catalysed by aconitate hydratase: OXB_2619.
Step 11: cis-Aconitate => Citrate. Citrate <=> cis-Aconitate + H2O (R01325, EC 4.2.1.3). Catalysed by aconitate hydratase: OXB_2619.
Step 12: Citrate => (3S)-Citryl-CoA. Reaction R01322. No gene is listed for this step.
Step 13: (3S)-Citryl-CoA => Oxaloacetate + Acetyl-CoA. Reaction R00354. No gene is listed for this step.

Further reactions
- Acetyl-CoA => Malonyl-CoA. ATP + Acetyl-CoA + HCO3- <=> ADP + Orthophosphate + Malonyl-CoA (R00742, EC 6.4.1.2). Catalysed by acetyl-CoA carboxylase, biotin carboxylase subunit: OXB_1945, OXB_2750; acetyl-CoA carboxylase carboxyl transferase subunit alpha: OXB_3273; acetyl-CoA carboxylase carboxyl transferase subunit beta: OXB_3274; acetyl-CoA carboxylase biotin carboxyl carrier protein: OXB_1946, OXB_2751.
- (S)-Methylmalonyl-CoA => (R)-Methylmalonyl-CoA. (R)-Methylmalonyl-CoA <=> (S)-Methylmalonyl-CoA (R02765, EC 5.1.99.1). Catalysed by methylmalonyl-CoA/ethylmalonyl-CoA epimerase: OXB_2724.
- (R)-Methylmalonyl-CoA <=> Succinyl-CoA (R00833, EC 5.4.99.2). Catalysed by methylmalonyl-CoA mutase: OXB_2727, OXB_2728.
- 4-Hydroxybutyryl-CoA => Crotonoyl-CoA. 4-Hydroxybutyryl-CoA <=> Crotonoyl-CoA + H2O (R10782, EC 4.2.1.120). Catalysed by 4-hydroxybutyryl-CoA dehydratase / vinylacetyl-CoA-Delta-isomerase: OXB_3219.
- Acetoacetyl-CoA => Acetyl-CoA. 2 Acetyl-CoA <=> CoA + Acetoacetyl-CoA (R00238, EC 2.3.1.9). Catalysed by acetyl-CoA C-acetyltransferase: OXB_0597, OXB_1400, OXB_2146, OXB_2681.
- 10-Formyltetrahydrofolate => 5,10-Methenyltetrahydrofolate. 5,10-Methenyltetrahydrofolate + H2O <=> 10-Formyltetrahydrofolate + H+ (R01655, EC 3.5.4.9). Catalysed by methylenetetrahydrofolate dehydrogenase (NADP+) / methenyltetrahydrofolate cyclohydrolase: OXB_2747.
- 5,10-Methenyltetrahydrofolate => 5,10-Methylenetetrahydrofolate. 5,10-Methylenetetrahydrofolate + NADP+ <=> 5,10-Methenyltetrahydrofolate + NADPH (R01220, EC 1.5.1.5). Catalysed by methylenetetrahydrofolate dehydrogenase (NADP+) / methenyltetrahydrofolate cyclohydrolase: OXB_2747.
- Fumarate <=> Succinate. Fumarate + Coenzyme M + Coenzyme B <=> Succinate + Coenzyme M 7-mercaptoheptanoylthreonine-phosphate heterodisulfide (R10660, EC 1.3.4.1). Catalysed by fumarate reductase (CoM/CoB) subunit A: OXB_3153.
- Acetate => Acetyl-CoA. ATP + Acetate + CoA <=> AMP + Diphosphate + Acetyl-CoA (R00235, EC 6.2.1.1). Catalysed by acetyl-CoA synthetase: OXB_3292, OXB_3310.

Modules complete in this genome
- Phosphate acetyltransferase-acetate kinase pathway, acetyl-CoA => acetate (M00579)
